One subsystem of Lactobacillus sakei strain J18 (Tjmoutinho/Lactobacillus), a genome-scale metabolic model of Latilactobacillus sakei: 5 reactions and 4 genes.
The model file names no subsystems; reactions are grouped by the subsystem or pathway that their identifiers have in BiGG, VMH, KEGG or MetaCyc, so a group may be only a fragment of its pathway.

reaction | equation | compartment | EC | gene rule | PMID
(R)-Glycerate:NAD+ oxidoreductase | NAD + Glycerate ⇌ NADH + H+ + Tartronate semialdehyde | cytosol | 1.1.1.60 | 1599__SBML_DOTaSBML_DOT__peg_._350 or 1599__SBML_DOTaSBML_DOT__peg_._350 | -
(R)-Glycerate:NADP+ oxidoreductase | NADP + Glycerate ⇌ NADPH + H+ + Tartronate semialdehyde | cytosol | 1.1.1.60 | 1599__SBML_DOTaSBML_DOT__peg_._350 or 1599__SBML_DOTaSBML_DOT__peg_._350 | -
glycine synthase | NAD + Glycine + Tetrahydrofolate ⇌ NADH + CO2 + NH3 + 5-10-Methylenetetrahydrofolate | cytosol | 1.4.4.2, 1.8.1.4, 2.1.2.10 | 1599__SBML_DOTaSBML_DOT__peg_._470 | -
2-Phosphoglycolate phosphohydrolase | H2O + 2-Phosphoglycolate → Phosphate + Glycolate | cytosol | 3.1.3.18 | 1599__SBML_DOTaSBML_DOT__peg_._22 | -
hydroxypyruvate carboxy-lyase (glycolaldehyde-forming) | H+ + Hydroxypyruvate ⇌ CO2 + Glycolaldehyde | cytosol | 4.1.1.40 | 1599__SBML_DOTaSBML_DOT__peg_._955 | -

Genes: 1599__SBML_DOTaSBML_DOT__peg_._350, 1599__SBML_DOTaSBML_DOT__peg_._470, 1599__SBML_DOTaSBML_DOT__peg_._22, 1599__SBML_DOTaSBML_DOT__peg_._955

Subsystem: Glyoxylate and dicarboxylate metabolism